One subsystem of AGORA 1.03 Bacillus cereus G9842, a genome-scale metabolic model of Bacillus cereus G9842: 22 reactions and 23 genes.

reaction | equation | compartment | EC | gene rule | PMID
Deoxyribokinase | ATP + 2-deoxy-D-ribose => 2-deoxy-D-ribose 5-phosphate(2-) + ADP + H+ | cytosol | 2.7.1.15 | 6666666.58845.peg.585 | -
2-Deoxy-D-ribose-5-phosphate acetaldehyde-lyase | 2-deoxy-D-ribose 5-phosphate(2-) <=> acetaldehyde + Glyceraldehyde 3-phosphate | cytosol | - | 6666666.58845.peg.1733 | -
Transaldolase | Glyceraldehyde 3-phosphate + Sedoheptulose 7-phosphate <=> D-Erythrose 4-phosphate + D-Fructose 6-phosphate | cytosol | 2.2.1.2 | 6666666.58845.peg.3323 or 6666666.58845.peg.590 | -
Sedoheptulose 1,7-bisphosphate D-glyceraldehyde-3-phosphate-lyase | Sedoheptulose 1,7-bisphosphate <=> Dihydroxyacetone phosphate + D-Erythrose 4-phosphate | cytosol | 4.1.2, 4.1.2.13 | 6666666.58845.peg.5342 | -
Transketolase | D-Erythrose 4-phosphate + D-xylulose 5-phosphate(2-) <=> D-Fructose 6-phosphate + Glyceraldehyde 3-phosphate | cytosol | 2.2.1.1 | 6666666.58845.peg.3325 or 6666666.58845.peg.3646 | -
Transketolase | alpha-D-Ribose 5-phosphate + D-xylulose 5-phosphate(2-) <=> Glyceraldehyde 3-phosphate + Sedoheptulose 7-phosphate | cytosol | 2.2.1.1 | 6666666.58845.peg.3325 or 6666666.58845.peg.3646 | -
ATPSedoheptulose 7-phosphate 1-phosphotransferase | ATP + Sedoheptulose 7-phosphate => ADP + H+ + Sedoheptulose 1,7-bisphosphate | cytosol | 2.7.1, 2.7.1.11 | 6666666.58845.peg.4626 | -
2-Deoxy-D-Ribose 1-Phosphate 1, 5-Phosphomutase Ec:5.4.2.7 | 2-Deoxy-D-ribose 1-phosphate <=> 2-deoxy-D-ribose 5-phosphate(2-) | cytosol | - | 6666666.58845.peg.4120 | -
beta-D-Glucose-6-phosphateNADP+ 1-oxoreductase | beta-D-glucose 6-phosphate + NADP+ <=> 6-phospho-D-glucono-1,5-lactone + H+ + NADPH | cytosol | 1.1.1.363, 1.1.1.49 | 6666666.58845.peg.3326 | -
Glucose 6-Phosphate Dehydrogenase | D-Glucose 6-phosphate + NADP+ <=> 6-phospho-D-glucono-1,5-lactone + H+ + NADPH | cytosol | 1.1.1.363, 1.1.1.49 | 6666666.58845.peg.3326 | -
6-Phosphogluconolactonase | 6-phospho-D-glucono-1,5-lactone + H2O => 6-Phospho-D-gluconate + H+ | cytosol | 3.1.1.31 | 6666666.58845.peg.3321 | -
Phosphogluconate Dehydrogenase | 6-Phospho-D-gluconate + NADP+ => CO2 + NADPH + D-ribulose 5-phosphate(2-) | cytosol | 1.1.1.351, 1.1.1.44 | 6666666.58845.peg.2113 or 6666666.58845.peg.3324 | -
Ribulose 5-Phosphate 3-Epimerase | D-ribulose 5-phosphate(2-) <=> D-xylulose 5-phosphate(2-) | cytosol | 5.1.3.1 | 6666666.58845.peg.3883 | -
Ribose-5-Phosphate Isomerase | alpha-D-Ribose 5-phosphate <=> D-ribulose 5-phosphate(2-) | cytosol | 5.3.1.6 | 6666666.58845.peg.2686 or 6666666.58845.peg.5325 | -
beta-D-Glucose:NAD+ 1-oxoreductase | beta D-glucose + NAD+ <=> Gluconolactone + H+ + NADH | cytosol | - | 6666666.58845.peg.4018 or 6666666.58845.peg.4746 | -
D-Glucono-1,5-lactone lactonohydrolase | Gluconolactone + H2O <=> D-gluconate + H+ | cytosol | - | 6666666.58845.peg.2423 | -
D-gluconate:NAPD oxidoreductase | D-gluconate + NADP+ <=> 2-Dehydro-D-gluconate + H+ + NADPH | cytosol | - | 6666666.58845.peg.4929 | -
gluconokinase | ATP + D-gluconate => 6-Phospho-D-gluconate + ADP + H+ | cytosol | 2.7.1.12 | 6666666.58845.peg.2111 or 6666666.58845.peg.3322 | -
beta-D-Glucose:NADP+ 1-oxoreductase | beta D-glucose + NADP+ <=> Gluconolactone + H+ + NADPH | cytosol | - | 6666666.58845.peg.4018 or 6666666.58845.peg.4746 | -
Phosphopentomutase | alpha-D-Ribose 1-phosphate <=> alpha-D-Ribose 5-phosphate | cytosol | 5.4.2, 5.4.2.2, 5.4.2.7 | 6666666.58845.peg.4120 | -
Phosphoribosylpyrophosphate Synthetase | ATP + alpha-D-Ribose 5-phosphate <=> AMP + H+ + 5-Phospho-alpha-D-ribose 1-diphosphate | cytosol | 2.7.6.1 | 6666666.58845.peg.47 | -
Ribokinase | ATP + D-ribose => ADP + H+ + alpha-D-Ribose 5-phosphate | cytosol | 2.7.1.15 | 6666666.58845.peg.585 | -

Genes: 6666666.58845.peg.585, 6666666.58845.peg.1733, 6666666.58845.peg.5342, 6666666.58845.peg.2423, 6666666.58845.peg.3326, 6666666.58845.peg.4929, 6666666.58845.peg.2113, 6666666.58845.peg.3324, 6666666.58845.peg.2111, 6666666.58845.peg.3322, 6666666.58845.peg.4018, 6666666.58845.peg.4746, 6666666.58845.peg.4626, 6666666.58845.peg.3321, 6666666.58845.peg.4120, 6666666.58845.peg.47, 6666666.58845.peg.3883, 6666666.58845.peg.2686, 6666666.58845.peg.5325, 6666666.58845.peg.3323, 6666666.58845.peg.590, 6666666.58845.peg.3325, 6666666.58845.peg.3646

Subsystem: Pentose phosphate pathway